One subsystem of 224308.43 (emmamglass/ProbioticsAndWomensHealth), a genome-scale metabolic model of Bacillus subtilis subsp. subtilis str. 168: 12 reactions and 12 genes.
The model file names no subsystems; reactions are grouped by the subsystem or pathway that their identifiers have in BiGG, VMH, KEGG or MetaCyc, so a group may be only a fragment of its pathway.
Gene identifiers with a prefix, such as bur:Bcep18194_B2855, appear to be sequence matches in KEGG and can belong to other species.

1. PYRIDOXINE-4-DEHYDROGENASE-RXN, EC 1.1.1.65
   Pyridoxol + NADP ⇌ Pyridoxal + NADPH + H+  (cytosol)
   Genes: bur:Bcep18194_B2855 or rru:Rru_A1059 or rub:GBA63_15735 or gma:AciX8_4547

2. Rxnbwi-11.D, EC 2.7.1.35
   ATP + Pyridoxal ⇌ ADP + Pyridoxal phosphate + H+  (cytosol)
   Genes: bsu:BSU38020 or rsk:RSKD131_0231

3. O-Phospho-4-hydroxy-L-threonine:2-oxoglutarate aminotransferase, EC 2.6.1.52
   4-(Phosphonooxy)-threonine + 2-Oxoglutarate ⇌ 2-Oxo-3-hydroxy-4-phosphobutanoate + L-Glutamate  (cytosol)
   Genes: bsu:BSU10020

4. O-Phospho-4-hydroxy-L-threonine phospho-lyase (adding water), EC 4.2.3.1
   H2O + 4-(Phosphonooxy)-threonine → 4-Hydroxy-L-threonine + Phosphate  (cytosol)
   Genes: bsu:BSU32250 or ths:TES1_0052 or tlt:OCC_14495

5. NAD-dependent threonine 4-phosphate dehydrogenase, EC 1.1.1.262
   NAD + 4-(Phosphonooxy)-threonine ⇌ 2-Amino-3-oxo-4-phosphonooxybutyrate + NADH + H+  (cytosol)
   Genes: rhj:HZY79_12550

6. rxn05116
   H+ + 2-Amino-3-oxo-4-phosphonooxybutyrate → 3-Amino-2-oxopropyl phosphate + CO2  (cytosol)
   Genes: rhj:HZY79_12550

7. Pyridoxine:oxygen oxidoreductase (deaminating), EC 1.1.3.12, 1.4.3.5
   O2 + Pyridoxol → H2O2 + Pyridoxal  (cytosol)
   Genes: puf:UFO1_2854

8. Pyridoxamine:oxygen oxidoreductase (deaminating), EC 1.4.3.5
   PM + H2O + O2 → NH3 + H2O2 + Pyridoxal  (cytosol)
   Genes: puf:UFO1_2854

9. 2.7.1.35 (Plastidal), EC 2.7.1.-
   ATP + Pyridoxol ⇌ ADP + H+ + Pyridoxine phosphate  (cytosol)
   Genes: bsu:BSU38020 or rsk:RSKD131_0231

10. 1.4.3.5 (Plastidal)
   Pyridoxine phosphate + O2 → Pyridoxal phosphate + H2O2  (cytosol)
   Genes: puf:UFO1_2854

11. 2.7.1.35 (Plastidal)
   ATP + PM ⇌ ADP + H+ + Pyridoxamine phosphate  (cytosol)
   Genes: bsu:BSU38020 or rsk:RSKD131_0231

12. 1.4.3.5 (Plastidal)
   Pyridoxamine phosphate + H2O + O2 → NH3 + Pyridoxal phosphate + H2O2  (cytosol)
   Genes: puf:UFO1_2854

Subsystem: Vitamin B6 metabolism